One subsystem of akk_GCF_018847015.1 (Zhangjyfree/fast-mic-manuscript), a genome-scale metabolic model of an organism or community that the file does not name: 5 reactions and 6 genes.

reaction | equation | compartment | EC | gene rule | PMID
hydrogen-carbonate:L-glutamine amido-ligase (ADP-forming, carbamate-phosphorylating) | H2O + 2 ATP + L-Glutamine + H2CO3 => Phosphate + 2 H+ + 2 ADP + Carbamoylphosphate + L-Glutamate | cytosol | 6.3.5.5 | NZ_CP072018_1_1302 and (NZ_CP072018_1_1303 or NZ_CP072018_1_701) | -
Carbamoyl-phosphate:L-ornithine carbamoyltransferase | Carbamoylphosphate + Ornithine => Phosphate + H+ + Citrulline | cytosol | 2.1.3.3 | NZ_CP072018_1_2526 | -
L-Citrulline:L-aspartate ligase (AMP-forming) | ATP + L-Aspartate + Citrulline => PPi + 2 H+ + AMP + L-Argininosuccinate | cytosol | 6.3.4.5 | NZ_CP072018_1_646 | -
2-(Nomega-L-arginino)succinate arginine-lyase (fumarate-forming) | L-Argininosuccinate <=> Fumarate + L-Arginine | cytosol | 4.3.2.1 | NZ_CP072018_1_957 | -
rxn07456 | NH3 + 2 ATP + H2CO3 => Phosphate + 2 H+ + 2 ADP + Carbamoylphosphate | cytosol | 6.3.5.5 | NZ_CP072018_1_1302 and (NZ_CP072018_1_1303 or NZ_CP072018_1_701) | -

Subsystem: L-arginine biosynthesis IV (archaebacteria)